Transport, extracellular in Homo sapiens (part 1 of 21)
Subsystem of Recon3D (draeger-lab/ModelPolisher), a genome-scale metabolic model of Homo sapiens. It holds 2652 reactions and 291 genes.

1. 24, 25-Dihydroxyvitamin D2 Transport from Cytoplasm
   24R,25-Dihyoxyvitamin D2 [cytosol] → 24R,25-Dihyoxyvitamin D2 [extracellular space]

2. 24, 25-Dihydroxyvitamin D3 Transport from Cytoplasm
   (24R)-24,25-Dihydroxycalciol [cytosol] → (24R)-24,25-Dihydroxycalciol [extracellular space]

3. Transport of Xenobiotic
   2-Hydroxy-4-Nitrophenolate [extracellular space] ⇌ 2-Hydroxy-4-Nitrophenolate [cytosol]
   Note: unknown mechanism, related cyp P450 metabolism reactions NJ. Steriods transported by free diffusion

4. 25-Hydroxyvitamin D2 Transport from Cytoplasm
   25-Hydroxyvitamin D2 [cytosol] → 25-Hydroxyvitamin D2 [extracellular space]
   Note: is found in blood --> subsequently has to be transported but how? based on Vitamins, G.F.M. Ball,2004, Blackwell publishing, 1st ed (book) pg.193 IT

5. 25-Hydroxyvitamin D3 Transport from Cytoplasm
   Calcidiol [cytosol] → Calcidiol [extracellular space]
   Evidence: PMID 12045394
   Note: is found in blood --> subsequently has to be transported but how? based on Vitamins, G.F.M. Ball,2004, Blackwell publishing, 1st ed (book) pg.193 IT. Biochemical

6. 2-Methylcitrate Transport via Diffusion
   2-Methylcitrate [cytosol] ⇌ 2-Methylcitrate [extracellular space]
   Evidence: PMID 426765

7. 3, 4-Dihydroxyphenylethyleneglycol Transport (Diffusion)
   3,4-Dihydroxyphenylethyleneglycol [cytosol] ⇌ 3,4-Dihydroxyphenylethyleneglycol [extracellular space]
   Evidence: PMID 7473774

8. 3, 4-Dihydroxy-L-Phenylalanine Transport
   L-Dopa [extracellular space] ⇌ L-Dopa [cytosol]
   Genes: SLC16A10
   Evidence: PMID 11827462

9. 3Mlda Extracellular Transport via Diffusion
   3-Methylimidazoleacetic Acid [cytosol] ⇌ 3-Methylimidazoleacetic Acid [extracellular space]
   Evidence: PMID 11411609

10. Transport of Xenobiotic
   4-Hydroxy Debrisoquine [extracellular space] ⇌ 4-Hydroxy Debrisoquine [cytosol]
   Note: unknown mechanism, related cyp P450 metabolism reactions NJ

11. 4-Methylpentanal Transport
   4-Methylpentanal [cytosol] ⇌ 4-Methylpentanal [extracellular space]
   Evidence: PMID 8428987

12. Transport of Xenobiotic
   4-Hydroxy Tolbutamide [extracellular space] ⇌ 4-Hydroxy Tolbutamide [cytosol]
   Note: unknown mechanism, related cyp P450 metabolism reactions NJ

13. Transport of Xenobiotic
   4-Nitrophenyl Sulfate [extracellular space] ⇌ 4-Nitrophenyl Sulfate [cytosol]
   Evidence: PMID 9344226
   Note: unknown mechanism, related cyp P450 metabolism reactions NJ. Biochemical, Rat

14. Transport of Xenobiotic
   4-Nitrophenolate [extracellular space] ⇌ 4-Nitrophenolate [cytosol]
   Evidence: PMID 8385949, 9219629
   Note: unknown mechanism, related cyp P450 metabolism reactions NJ. Physiological, Rat

15. 4-Pyridoxal Secretion
   H2O [cytosol] + ATP [cytosol] + 4-Pyridoxate [cytosol] → H+ [cytosol] + ADP [cytosol] + Orthophosphate [cytosol] + 4-Pyridoxate [extracellular space]
   Evidence: PMID 6380540
   Note: IT Reaction correct??? (active transport)

16. Glucuronidated Compound Transport
   H2O [cytosol] + ATP [cytosol] + 5Alpha-Dihydrotestosterone Glucuronide [cytosol] → H+ [cytosol] + ADP [cytosol] + Orthophosphate [cytosol] + 5Alpha-Dihydrotestosterone Glucuronide [extracellular space]
   Genes: ABCC1
   Note: presumed MDR transporter NJ. Physiological

17. Sulfonated Testosterone Transport
   5Alpha-Dihydrotestosterone Sulfate [cytosol] ⇌ 5Alpha-Dihydrotestosterone Sulfate [extracellular space]
   Note: unknown mechanism - presumed excretion of sulfonated testosterone NJ

18. 5 Alpha Dihydrotesterone Transport
   17Beta-Hydroxy-5Alpha-Androstan-3-One [extracellular space] ⇌ 17Beta-Hydroxy-5Alpha-Androstan-3-One [cytosol]
   Evidence: PMID 12770731
   Note: specific mechanism not known, proton dependence for trans-mit transport has been suggested, however directionality and stoichiometry has not yet been elucidated. see PMID: 12770731 and others NJ

19. 5-Formyltetrahydrofolate Transport via Anion Exchange
   H2O [cytosol] + 5-Formyltetrahydrofolate [extracellular space] ⇌ H2O [extracellular space] + 5-Formyltetrahydrofolate [cytosol]
   Genes: SLC19A1 or SLC19A1
   Evidence: PMID 11375437, 14770311

20. Transport of Xenobiotic
   5-Hydroxy Omeprazole [extracellular space] ⇌ 5-Hydroxy Omeprazole [cytosol]
   Note: unknown mechanism, related cyp P450 metabolism reactions NJ

21. 5-Hydroxy-L-Tryptophan Secretion via Secretory Vesicle (ATP Driven), EC 1.13.11.52
   H2O [cytosol] + ATP [cytosol] + 5-Hydroxy-L-Tryptophan [cytosol] → H+ [cytosol] + ADP [cytosol] + Orthophosphate [cytosol] + 5-Hydroxy-L-Tryptophan [extracellular space]
   Genes: SLC18A1 or SLC18A2
   Evidence: PMID 12827358, 15383652
   Note: SAB This reaction represents the ATP driven secretion of 5htrp from the cell.  It leaves out the vesicle because that is not a compartment.  ATP:H ratio is assumed as 1:3 for vacuolar ATPase and substrate:h ratio is 1:2.  This gives a 3:2 ratio for substrate:ATP

22. 5-Methyltetrahydrofolate Transport via Receptor Binding And Protolysis
   5-Methyltetrahydrofolate [extracellular space] ⇌ 5-Methyltetrahydrofolate [cytosol]
   Genes: FOLR1 or FOLR1 or FOLR1 or FOLR1 or FOLR3 or FOLR1 or FOLR1
   Evidence: PMID 15094208

23. 5-Methyltetrahydrofolate Transport via Anion Exchange
   H2O [cytosol] + 5-Methyltetrahydrofolate [extracellular space] ⇌ H2O [extracellular space] + 5-Methyltetrahydrofolate [cytosol]
   Genes: SLC19A1 or SLC19A1
   Evidence: PMID 11375437, 14770311

24. 5-Methyltetrahydrofolate Transport via Anion Antiport
   5-Methyltetrahydrofolate [extracellular space] + Hydroxide Ion [cytosol] ⇌ 5-Methyltetrahydrofolate [cytosol] + Hydroxide Ion [extracellular space]

25. Folate Transport via Anion Antiport
   Folate [extracellular space] + Hydroxide Ion [cytosol] ⇌ Folate [cytosol] + Hydroxide Ion [extracellular space]

26. Folate Transport via Anion Antiport
   H2O [cytosol] + Folate [extracellular space] ⇌ H2O [extracellular space] + Folate [cytosol]
   Genes: SLC19A1 or SLC19A1
   Evidence: PMID 11375437, 14770311

27. Folate Transport by ABCa11
   H2O [cytosol] + ATP [cytosol] + Folate [cytosol] → H+ [cytosol] + ADP [cytosol] + Orthophosphate [cytosol] + Folate [extracellular space]
   Genes: ABCC11 or ABCC1 or ABCC2 or ABCB4 or ABCC4 or ABCC5 or ABCG2

28. Transport of Folate
   H+ [extracellular space] + Folate [extracellular space] → H+ [cytosol] + Folate [cytosol]
   Genes: SLC46A1
   Evidence: PMID 19762432
   Note: carrier protein mediated. H+ symport. Mutations in this gene is associated with hereditary folate mal-absorption syndrome (IEM) (PMID: 19762432) .

29. Folate Transport by Oat1
   2-Oxoglutarate [cytosol] + Sodium [extracellular space] + Folate [extracellular space] ⇌ Sodium [cytosol] + 2-Oxoglutarate [extracellular space] + Folate [cytosol]
   Genes: SLC22A6

30. Akg Transport via Sodium Symport
   3 Sodium [extracellular space] + 2-Oxoglutarate [extracellular space] ⇌ 2-Oxoglutarate [cytosol] + 3 Sodium [cytosol]
   Genes: SLC13A3 or SLC13A3
   Evidence: PMID 10099705, 10794676

31. Major Facilitator (Mfs) Tcdb:2.A.1.13.1
   2-Oxoglutarate [cytosol] + Pyruvate [extracellular space] ⇌ Pyruvate [cytosol] + 2-Oxoglutarate [extracellular space]
   Genes: SLC16A1
   Evidence: PMID 12739169

32. Tcdb:2.A.29.2.4 Tcdb:2.A.29.16.1
   Sodium [extracellular space] + 2-Oxoglutarate [extracellular space] → 2-Oxoglutarate [cytosol] + Sodium [cytosol]
   Genes: SLC25A19 or SLC25A21
   Evidence: PMID 11287335, 11327718

33. Major Facilitator (Mfs) Tcdb:2.A.1.13.1
   Acetate [cytosol] + 2-Oxoglutarate [extracellular space] ⇌ 2-Oxoglutarate [cytosol] + Acetate [extracellular space]
   Genes: SLC16A1
   Evidence: PMID 12739169

34. Acetate Reversible Transport via Proton Symport
   H+ [extracellular space] + Acetate [extracellular space] ⇌ H+ [cytosol] + Acetate [cytosol]
   Evidence: PMID 9651205

35. Major Facilitator (Mfs) Tcdb:2.A.1.13.1
   Acetoacetate [cytosol] + Acetate [extracellular space] ⇌ Acetate [cytosol] + Acetoacetate [extracellular space]
   Genes: SLC16A1
   Evidence: PMID 12739169

36. Major Facilitator (Mfs) Tcdb:2.A.1.13.1
   2-Hydroxybutyrate [cytosol] + Acetate [extracellular space] ⇌ 2-Hydroxybutyrate [extracellular space] + Acetate [cytosol]
   Genes: SLC16A1
   Evidence: PMID 12739169

37. 2-Hydroxybutyrate Symport with Proton
   H+ [extracellular space] + 2-Hydroxybutyrate [extracellular space] ⇌ H+ [cytosol] + 2-Hydroxybutyrate [cytosol]
   Genes: SLC16A3 or SLC16A7 or SLC16A1
   Evidence: PMID 10510291, 11101640, 12739169, 7835905, 8476015, 9425115, 9508842, 9649795, 9786900, 9824713

38. Major Facilitator (Mfs) Tcdb:2.A.1.13.1
   2-Hydroxybutyrate [extracellular space] + Acetoacetate [cytosol] ⇌ 2-Hydroxybutyrate [cytosol] + Acetoacetate [extracellular space]
   Genes: SLC16A1
   Evidence: PMID 12739169

39. Major Facilitator (Mfs) Tcdb:2.A.1.13.1
   2-Hydroxybutyrate [cytosol] + Pyruvate [extracellular space] ⇌ Pyruvate [cytosol] + 2-Hydroxybutyrate [extracellular space]
   Genes: SLC16A1
   Evidence: PMID 12739169

40. Major Facilitator (Mfs) Tcdb:2.A.1.13.1
   2-Hydroxybutyrate [cytosol] + Formate [extracellular space] ⇌ 2-Hydroxybutyrate [extracellular space] + Formate [cytosol]
   Genes: SLC16A1
   Evidence: PMID 12739169

41. Major Facilitator (Mfs) Tcdb:2.A.1.13.1
   2-Hydroxybutyrate [cytosol] + Propionate [extracellular space] ⇌ 2-Hydroxybutyrate [extracellular space] + Propionate [cytosol]
   Genes: SLC16A1
   Evidence: PMID 12739169

42. Major Facilitator (Mfs) Tcdb:2.A.1.13.1
   2-Hydroxybutyrate [cytosol] + (S)-Lactate [extracellular space] ⇌ 2-Hydroxybutyrate [extracellular space] + (S)-Lactate [cytosol]
   Genes: SLC16A1
   Evidence: PMID 12739169

43. Major Facilitator (Mfs) Tcdb:2.A.1.13.1
   2-Hydroxybutyrate [cytosol] + Butyrate [extracellular space] ⇌ 2-Hydroxybutyrate [extracellular space] + Butyrate [cytosol]
   Genes: SLC16A1
   Evidence: PMID 12739169

44. Major Facilitator (Mfs) Tcdb:2.A.1.13.1
   2-Hydroxybutyrate [cytosol] + All-Trans-Retinoate [extracellular space] ⇌ 2-Hydroxybutyrate [extracellular space] + All-Trans-Retinoate [cytosol]
   Genes: SLC16A1
   Evidence: PMID 12739169

45. Major Facilitator (Mfs) Tcdb:2.A.1.13.1
   2-Hydroxybutyrate [cytosol] + 2-Oxoglutarate [extracellular space] ⇌ 2-Oxoglutarate [cytosol] + 2-Hydroxybutyrate [extracellular space]
   Genes: SLC16A1
   Evidence: PMID 12739169

46. Major Facilitator (Mfs) Tcdb:2.A.1.13.1
   2-Hydroxybutyrate [cytosol] + (R)-3-Hydroxybutyrate [extracellular space] ⇌ 2-Hydroxybutyrate [extracellular space] + (R)-3-Hydroxybutyrate [cytosol]
   Genes: SLC16A1
   Evidence: PMID 12739169

47. (R)-3-Hydroxybutanoate Transport via H+ Symport
   H+ [extracellular space] + (R)-3-Hydroxybutyrate [extracellular space] ⇌ H+ [cytosol] + (R)-3-Hydroxybutyrate [cytosol]
   Evidence: PMID 1408469, 16380372

48. Major Facilitator (Mfs) Tcdb:2.A.1.13.1
   (R)-3-Hydroxybutyrate [cytosol] + Pyruvate [extracellular space] ⇌ Pyruvate [cytosol] + (R)-3-Hydroxybutyrate [extracellular space]
   Genes: SLC16A1
   Evidence: PMID 12739169

49. Major Facilitator (Mfs) Tcdb:2.A.1.13.1
   2-Oxoglutarate [extracellular space] + (R)-3-Hydroxybutyrate [cytosol] ⇌ 2-Oxoglutarate [cytosol] + (R)-3-Hydroxybutyrate [extracellular space]
   Genes: SLC16A1
   Evidence: PMID 12739169

50. Major Facilitator (Mfs) Tcdb:2.A.1.13.1
   2-Oxoglutarate [extracellular space] + Formate [cytosol] ⇌ 2-Oxoglutarate [cytosol] + Formate [extracellular space]
   Genes: SLC16A1
   Evidence: PMID 12739169

51. Major Facilitator (Mfs) Tcdb:2.A.1.13.1
   Propionate [cytosol] + 2-Oxoglutarate [extracellular space] ⇌ 2-Oxoglutarate [cytosol] + Propionate [extracellular space]
   Genes: SLC16A1
   Evidence: PMID 12739169

52. Major Facilitator (Mfs) Tcdb:2.A.1.13.1
   Acetoacetate [cytosol] + 2-Oxoglutarate [extracellular space] ⇌ 2-Oxoglutarate [cytosol] + Acetoacetate [extracellular space]
   Genes: SLC16A1
   Evidence: PMID 12739169

53. Major Facilitator (Mfs) Tcdb:2.A.1.13.1
   Acetoacetate [cytosol] + Pyruvate [extracellular space] ⇌ Pyruvate [cytosol] + Acetoacetate [extracellular space]
   Genes: SLC16A1
   Evidence: PMID 12739169

54. Major Facilitator (Mfs) Tcdb:2.A.1.13.1
   Acetoacetate [cytosol] + Formate [extracellular space] ⇌ Formate [cytosol] + Acetoacetate [extracellular space]
   Genes: SLC16A1
   Evidence: PMID 12739169

55. Major Facilitator (Mfs) Tcdb:2.A.1.13.1
   Acetoacetate [cytosol] + Propionate [extracellular space] ⇌ Propionate [cytosol] + Acetoacetate [extracellular space]
   Genes: SLC16A1
   Evidence: PMID 12739169

56. Major Facilitator (Mfs) Tcdb:2.A.1.13.1
   Acetoacetate [cytosol] + (S)-Lactate [extracellular space] ⇌ (S)-Lactate [cytosol] + Acetoacetate [extracellular space]
   Genes: SLC16A1
   Evidence: PMID 12739169

57. Major Facilitator (Mfs) Tcdb:2.A.1.13.1
   Acetoacetate [cytosol] + All-Trans-Retinoate [extracellular space] ⇌ All-Trans-Retinoate [cytosol] + Acetoacetate [extracellular space]
   Genes: SLC16A1
   Evidence: PMID 12739169

58. Major Facilitator (Mfs) Tcdb:2.A.1.13.1
   Butyrate [cytosol] + Acetoacetate [extracellular space] ⇌ Acetoacetate [cytosol] + Butyrate [extracellular space]
   Genes: SLC16A1
   Evidence: PMID 12739169

59. Major Facilitator (Mfs) Tcdb:2.A.1.13.1
   (R)-3-Hydroxybutyrate [cytosol] + Acetoacetate [extracellular space] ⇌ Acetoacetate [cytosol] + (R)-3-Hydroxybutyrate [extracellular space]
   Genes: SLC16A1
   Evidence: PMID 12739169

60. Acetoacetate Transport via Proton Symport
   H+ [extracellular space] + Acetoacetate [extracellular space] ⇌ H+ [cytosol] + Acetoacetate [cytosol]
   Genes: SLC16A1 or SLC16A7
   Evidence: PMID 10510291, 11101640, 12739169, 7835905, 8476015, 9425115, 9508842, 9649795, 9786900, 9824713
   Note: originally named AACTP NCD

61. Major Facilitator (Mfs) Tcdb:2.A.1.13.1
   Acetate [extracellular space] + (R)-3-Hydroxybutyrate [cytosol] ⇌ Acetate [cytosol] + (R)-3-Hydroxybutyrate [extracellular space]
   Genes: SLC16A1
   Evidence: PMID 12739169

62. Major Facilitator (Mfs) Tcdb:2.A.1.13.1
   Acetate [cytosol] + Pyruvate [extracellular space] ⇌ Pyruvate [cytosol] + Acetate [extracellular space]
   Genes: SLC16A1
   Evidence: PMID 12739169

63. Active Transport
   Sodium [extracellular space] + Acetate [extracellular space] → Sodium [cytosol] + Acetate [cytosol]
   Evidence: PMID 12107270, 12739169, 12829793, 17245649, 18375207, 8476015, 8557697, 9786900

64. Major Facilitator (Mfs) Tcdb:2.A.1.13.1
   Acetate [extracellular space] + Formate [cytosol] ⇌ Acetate [cytosol] + Formate [extracellular space]
   Genes: SLC16A1
   Evidence: PMID 12739169

65. Major Facilitator (Mfs) Tcdb:2.A.1.13.1
   Acetate [extracellular space] + Propionate [cytosol] ⇌ Acetate [cytosol] + Propionate [extracellular space]
   Genes: SLC16A1
   Evidence: PMID 12739169

66. Major Facilitator (Mfs) Tcdb:2.A.1.13.1
   Acetate [extracellular space] + (S)-Lactate [cytosol] ⇌ Acetate [cytosol] + (S)-Lactate [extracellular space]
   Genes: SLC16A1
   Evidence: PMID 12739169

67. Major Facilitator (Mfs) Tcdb:2.A.1.13.1
   Acetate [extracellular space] + Butyrate [cytosol] ⇌ Acetate [cytosol] + Butyrate [extracellular space]
   Genes: SLC16A1
   Evidence: PMID 12739169

68. Major Facilitator (Mfs) Tcdb:2.A.1.13.1
   Acetate [extracellular space] + All-Trans-Retinoate [cytosol] ⇌ Acetate [cytosol] + All-Trans-Retinoate [extracellular space]
   Genes: SLC16A1
   Evidence: PMID 12739169

69. Retinoic Acid Transport
   All-Trans-Retinoate [cytosol] ⇌ All-Trans-Retinoate [extracellular space]
   Evidence: PMID 8630327

70. Major Facilitator (Mfs) Tcdb:2.A.1.13.1
   All-Trans-Retinoate [cytosol] + Pyruvate [extracellular space] ⇌ Pyruvate [cytosol] + All-Trans-Retinoate [extracellular space]
   Genes: SLC16A1
   Evidence: PMID 12739169

71. Major Facilitator (Mfs) Tcdb:2.A.1.13.1
   Formate [cytosol] + Pyruvate [extracellular space] ⇌ Pyruvate [cytosol] + Formate [extracellular space]
   Genes: SLC16A1
   Evidence: PMID 12739169

72. Major Facilitator (Mfs) Tcdb:2.A.1.13.1
   Propionate [cytosol] + Formate [extracellular space] ⇌ Formate [cytosol] + Propionate [extracellular space]
   Genes: SLC16A1
   Evidence: PMID 12739169

73. Chloride Transport via Formate Antiport
   Chloride [extracellular space] + 2 Formate [cytosol] → Chloride [cytosol] + 2 Formate [extracellular space]
   Genes: SLC26A4
   Evidence: PMID 12759755

74. Transport of Glycine   via Sodium And Chloride Symport (2:1:1), Reversible
   2 Sodium [extracellular space] + Glycine [extracellular space] + Chloride [extracellular space] ⇌ 2 Sodium [cytosol] + Glycine [cytosol] + Chloride [cytosol]
   Genes: SLC6A9 or SLC6A9
   Evidence: PMID 12719981

75. Bicarbonate Transport (Cl-/Hco3- Exchange)
   Bicarbonate [extracellular space] + Chloride [cytosol] ⇌ Bicarbonate [cytosol] + Chloride [extracellular space]
   Genes: SLC4A2 or SLC4A9 or SLC4A1 or SLC4A3 or SLC4A3
   Evidence: PMID 11302728, 12027221, 14722772

76. Chloride Transport via Bicarbonate Antiport (2:1)
   Bicarbonate [cytosol] + 2 Chloride [extracellular space] → Bicarbonate [extracellular space] + 2 Chloride [cytosol]
   Genes: SLC26A6 or SLC26A6 or SLC26A6
   Evidence: PMID 12759755

77. K+-Cl- Symporter (NH4+)
   Ammonium [extracellular space] + Chloride [extracellular space] ⇌ Ammonium [cytosol] + Chloride [cytosol]
   Genes: SLC12A4 or SLC12A7 or SLC12A6
   Evidence: PMID 10187864, 10347194, 10600773, 121106695, 12657561, 8663127

78. K+-Cl- Symport
   Potassium [extracellular space] + Chloride [extracellular space] ⇌ Potassium [cytosol] + Chloride [cytosol]
   Genes: SLC12A7 or SLC12A5 or SLC12A6 or SLC12A4
   Evidence: PMID 10187864, 10347194, 10600773, 121106695, 12657561, 12739168, 8663127

79. Bicarbonate Transport (HCl/ (Hcl/NaHCO3 Exchange)
   H+ [cytosol] + Bicarbonate [extracellular space] + Sodium [extracellular space] + Chloride [cytosol] ⇌ H+ [extracellular space] + Bicarbonate [cytosol] + Sodium [cytosol] + Chloride [extracellular space]
   Genes: SLC4A8 or SLC4A10
   Evidence: PMID 14722772

80. Chloride Transport via Iodide Antiport
   Chloride [extracellular space] + 2 Iodide [cytosol] → Chloride [cytosol] + 2 Iodide [extracellular space]
   Genes: SLC26A4
   Evidence: PMID 12759755

81. Na+-K+-Cl- Symport (NH4+)
   Sodium [extracellular space] + Ammonium [extracellular space] + 2 Chloride [extracellular space] ⇌ Ammonium [cytosol] + Sodium [cytosol] + 2 Chloride [cytosol]
   Genes: SLC12A1 or SLC12A2
   Evidence: PMID 10617769, 12657561, 12739168, 7629105, 8640224

82. Na+-K+-Cl- Symport
   Sodium [extracellular space] + Potassium [extracellular space] + 2 Chloride [extracellular space] ⇌ Sodium [cytosol] + Potassium [cytosol] + 2 Chloride [cytosol]
   Genes: SLC12A1 or SLC12A2
   Evidence: PMID 10617769, 12657561, 12739168, 7629105, 8640224

83. Sulfate Transport via Chloride Antiport (2:1)
   Chloride [cytosol] + 2 Sulfate [extracellular space] → Chloride [extracellular space] + 2 Sulfate [cytosol]
   Genes: SLC26A6 or SLC26A6 or SLC26A6
   Evidence: PMID 12759755

84. Chloride Transport via Hydroxide Antiport (2:1)
   H2O [cytosol] + 2 Chloride [extracellular space] → H2O [extracellular space] + 2 Chloride [cytosol]
   Genes: SLC26A6 or SLC26A6 or SLC26A6
   Evidence: PMID 12759755

85. Glycine Reversible Transport via Sodium And Chloride Symport (3:1:1)
   3 Sodium [extracellular space] + Glycine [extracellular space] + Chloride [extracellular space] ⇌ 3 Sodium [cytosol] + Glycine [cytosol] + Chloride [cytosol]
   Genes: SLC6A5
   Evidence: PMID 12719981

86. Transport of 3-Ureidopropionate
   2 Sodium [extracellular space] + Chloride [extracellular space] + N-Carbamoyl-Beta-Alaninate [extracellular space] ⇌ 2 Sodium [cytosol] + Chloride [cytosol] + N-Carbamoyl-Beta-Alaninate [cytosol]

87. Transport of 3-Ureidopropionate
   H+ [extracellular space] + N-Carbamoyl-Beta-Alaninate [extracellular space] ⇌ H+ [cytosol] + N-Carbamoyl-Beta-Alaninate [cytosol]

88. Transport of 3-Ureidopropionate
   N-Carbamoyl-Beta-Alaninate [extracellular space] ⇌ N-Carbamoyl-Beta-Alaninate [cytosol]

89. Betaine Transport by Bgt
   Sodium [extracellular space] + Chloride [extracellular space] + Glycine Betaine [extracellular space] ⇌ Sodium [cytosol] + Glycine Betaine [cytosol] + Chloride [cytosol]
   Genes: SLC6A12

90. Chloride Transport by Cftr
   Chloride [cytosol] ⇌ Chloride [extracellular space]
   Genes: CFTR

91. Chloride Transport via Oxalate Antiport (2:1)
   2 Chloride [extracellular space] + Oxalate [cytosol] → 2 Chloride [cytosol] + Oxalate [extracellular space]
   Genes: SLC26A6 or SLC26A6 or SLC26A6
   Evidence: PMID 12759755

92. GABA Transport by Bgt
   Sodium [extracellular space] + 4-Aminobutanoate [extracellular space] + Chloride [extracellular space] ⇌ Sodium [cytosol] + 4-Aminobutanoate [cytosol] + Chloride [cytosol]
   Genes: SLC6A12

93. 4-Aminobutyrate Reversible Transport in via Sodium Symport (1:2)
   2 Sodium [extracellular space] + 4-Aminobutanoate [extracellular space] ⇌ 2 Sodium [cytosol] + 4-Aminobutanoate [cytosol]
   Genes: SLC6A1 or SLC6A11 or SLC6A13 or SLC6A12
   Evidence: PMID 12719981

94. GABA Secretion via Secretory Vesicle (ATP Driven)
   H2O [cytosol] + ATP [cytosol] + 4-Aminobutanoate [cytosol] → H+ [cytosol] + ADP [cytosol] + Orthophosphate [cytosol] + 4-Aminobutanoate [extracellular space]
   Genes: SLC32A1
   Evidence: PMID 12750892, 15383652
   Note: SAB This reaction represents the ATP driven secretion of glu from the cell.  It leaves out the vesicle because a compartment is not available for that. ATP demand is not known for sure stoichiometrically, but 1:1 H coupling ratio is assumed, which could translate to 3 GABA/ATP.

95. Transport of 4-Aminobutyrate  via Proton Symport, Reversible
   H+ [extracellular space] + 4-Aminobutanoate [extracellular space] ⇌ H+ [cytosol] + 4-Aminobutanoate [cytosol]
   Genes: SLC36A1
   Evidence: PMID 11390972, 11959859

96. HMR 9604
   3 Sodium [extracellular space] + 4-Aminobutanoate [extracellular space] + 2 Chloride [extracellular space] → 3 Sodium [cytosol] + 4-Aminobutanoate [cytosol] + 2 Chloride [cytosol]
   Genes: SLC6A12

97. Malonate Transport, Antiport with Chloride
   Chloride [extracellular space] + Malonate [cytosol] ⇌ Chloride [cytosol] + Malonate [extracellular space]
   Evidence: PMID 3627105
   Note: Competitive inhibition of malonate uptake by eosin and inorganic anions, strongly implies that a common route exists for both inorganic anions and organic dianions, namely the anion-exchange Band 3 protein. 14C-Malonate which is nonmetabolized in the erythrocyte, could be a useful probe for monitoring anion-exchange in reconstituted Band 3 systems.

98. Malonate Transport, Antiport with Bicarbonate
   Bicarbonate [extracellular space] + Malonate [cytosol] ⇌ Bicarbonate [cytosol] + Malonate [extracellular space]
   Evidence: PMID 3627105
   Note: Competitive inhibition of malonate uptake by eosin and inorganic anions, strongly implies that a common route exists for both inorganic anions and organic dianions, namely the anion-exchange Band 3 protein. 14C-Malonate which is nonmetabolized in the erythrocyte, could be a useful probe for monitoring anion-exchange in reconstituted Band 3 systems.

99. HMR 7903
   Malonate [cytosol] ⇌ Malonate [extracellular space]

100. Bicarbonate Transport (Na/Hco3 1:2 Symport)
   2 Bicarbonate [extracellular space] + Sodium [extracellular space] ⇌ 2 Bicarbonate [cytosol] + Sodium [cytosol]
   Genes: SLC4A5 or SLC4A4 or SLC4A5 or SLC4A5 or SLC4A5
   Evidence: PMID 14722772

101. Bilirubin Beta-Diglucuronide Transport via Bicarbonate Antiport
   Bicarbonate [cytosol] + Bis(Beta-Glucosyluronate)Bilirubin [extracellular space] ⇌ Bicarbonate [extracellular space] + Bis(Beta-Glucosyluronate)Bilirubin [cytosol]
   Genes: SLCO1B1
   Evidence: PMID 10358072, 12507753, 9334206

102. Bilirubin Beta-Diglucuronide Transport Mdr
   H2O [cytosol] + ATP [cytosol] + Bis(Beta-Glucosyluronate)Bilirubin [cytosol] → H+ [cytosol] + ADP [cytosol] + Orthophosphate [cytosol] + Bis(Beta-Glucosyluronate)Bilirubin [extracellular space]
   Genes: ABCC1 or ABCC2 or ABCC3

103. Resistance-Nodulation-Cell Division (Rnd) Tcdb:2.A.60.1.5
   Bicarbonate [cytosol] + Bis(Beta-Glucosyluronate)Bilirubin [extracellular space] + Reduced Glutathione [cytosol] ⇌ Bicarbonate [extracellular space] + Bis(Beta-Glucosyluronate)Bilirubin [cytosol] + Reduced Glutathione [extracellular space]
   Genes: SLCO1B1
   Evidence: PMID 11076394, 11076396, 14579113

104. Organic Anion Transporter 5 Utilized Transport
   Bis(Beta-Glucosyluronate)Bilirubin [extracellular space] ⇌ Bis(Beta-Glucosyluronate)Bilirubin [cytosol]
   Genes: SLC22A10
   Evidence: PMID 11023036, 12739169, 12856180, 12883891, 1554704, 18021224, 4553030, 793184, 8725559, 8781017

105. Resistance-Nodulation-Cell Division (Rnd) Tcdb:2.A.60.1.14
   Bicarbonate [cytosol] + Cholate [extracellular space] + Reduced Glutathione [cytosol] ⇌ Bicarbonate [extracellular space] + Cholate [cytosol] + Reduced Glutathione [extracellular space]
   Genes: SLCO1A2
   Evidence: PMID 11076394, 11076396, 14579113

106. Cholate Transport via Bicarbonate Antiport
   Bicarbonate [cytosol] + Cholate [extracellular space] ⇌ Bicarbonate [extracellular space] + Cholate [cytosol]
   Genes: SLCO1A2 or SLCO1B1
   Evidence: PMID 12507753, 9007731, 9334206

107. ABC Bile Acid Transporter, EC 2.7.7.15
   H2O [cytosol] + ATP [cytosol] + Cholate [cytosol] → H+ [cytosol] + ADP [cytosol] + Orthophosphate [cytosol] + Cholate [extracellular space]
   Genes: ABCC3 or ABCB11 or ABCC3 or ABCC3
   Evidence: PMID 9738950, 9806540, 9813153
   Note: for bile acid secretion into bile NJ

108. Cholate Transport via Sodium Symport
   2 Sodium [extracellular space] + Cholate [extracellular space] → 2 Sodium [cytosol] + Cholate [cytosol]
   Genes: SLC10A1 or SLC10A2
   Evidence: PMID 12851823, 7592981, 8132774, 9109432
   Note: electrogenic uptake NJ

109. Resistance-Nodulation-Cell Division (Rnd) Tcdb:2.A.60.1.14
   Bicarbonate [cytosol] + Cholate [extracellular space] + Glutathionyl-Leuc4 [cytosol] → Bicarbonate [extracellular space] + Cholate [cytosol] + Glutathionyl-Leuc4 [extracellular space]
   Genes: SLCO1A2
   Evidence: PMID 11076394, 11076396, 14579113

110. Resistance-Nodulation-Cell Division (Rnd) Tcdb:2.A.60.1.14
   Bicarbonate [extracellular space] + Histamine [cytosol] + Glutathionyl-Leuc4 [extracellular space] → Bicarbonate [cytosol] + Histamine [extracellular space] + Glutathionyl-Leuc4 [cytosol]
   Genes: SLCO1A2
   Evidence: PMID 14579113

111. ATP-Binding Cassette (ABC) Tcdb:3.A.1.208.15, EC 2.3.1.86
   H2O [cytosol] + ATP [cytosol] + Glutathionyl-Leuc4 [cytosol] → H+ [cytosol] + ADP [cytosol] + Orthophosphate [cytosol] + Glutathionyl-Leuc4 [extracellular space]
   Genes: ABCC5
   Evidence: PMID 16858612

112. Resistance-Nodulation-Cell Division (Rnd) Tcdb:2.A.60.1.14
   Bicarbonate [extracellular space] + Norepinephrine [cytosol] + Glutathionyl-Leuc4 [extracellular space] → Bicarbonate [cytosol] + Norepinephrine [extracellular space] + Glutathionyl-Leuc4 [cytosol]
   Genes: SLCO1A2
   Evidence: PMID 14579113

113. Resistance-Nodulation-Cell Division (Rnd) Tcdb:2.A.60.1.14
   Bicarbonate [cytosol] + Glycocholate [extracellular space] + Glutathionyl-Leuc4 [cytosol] → Bicarbonate [extracellular space] + Glycocholate [cytosol] + Glutathionyl-Leuc4 [extracellular space]
   Genes: SLCO1A2
   Evidence: PMID 11076394, 11076396, 14579113

114. Resistance-Nodulation-Cell Division (Rnd) Tcdb:2.A.60.1.14
   Bicarbonate [extracellular space] + Serotonin [cytosol] + Glutathionyl-Leuc4 [extracellular space] → Bicarbonate [cytosol] + Serotonin [extracellular space] + Glutathionyl-Leuc4 [cytosol]
   Genes: SLCO1A2
   Evidence: PMID 14579113

115. Resistance-Nodulation-Cell Division (Rnd) Tcdb:2.A.60.1.14
   Bicarbonate [cytosol] + Chenodeoxycholate [extracellular space] + Glutathionyl-Leuc4 [cytosol] → Bicarbonate [extracellular space] + Chenodeoxycholate [cytosol] + Glutathionyl-Leuc4 [extracellular space]
   Genes: SLCO1A2
   Evidence: PMID 11076394, 11076396, 14579113

116. ATP-Binding Cassette (ABC) Tcdb:3.A.1.208.2
   H2O [cytosol] + ATP [cytosol] + Chenodeoxycholate [cytosol] → H+ [cytosol] + ADP [cytosol] + Orthophosphate [cytosol] + Chenodeoxycholate [extracellular space]
   Genes: ABCC2
   Evidence: PMID 14716480, 15209530, 15297262

117. Glycoside-Pentoside-Hexuronide (Gph):Cation Symporter Tcdb:2.A.28.1.1
   2 Sodium [extracellular space] + Chenodeoxycholate [extracellular space] → 2 Sodium [cytosol] + Chenodeoxycholate [cytosol]
   Genes: SLC10A1
   Evidence: PMID 11076396, 11819755, 17404808, 6384004

118. Formation of Sulfochenodeoxycholate
   3'-Phosphoadenylyl Sulfate + Chenodeoxycholate → H+ + Adenosine 3,5-Bismonophosphate + Sulfochenodeoxycholate  (cytosol)
   Genes: SULT2A1
   Evidence: PMID 19131563, 16949895

119. Transport of Bile Acid, Sulfochenodeoxycholate, Active Transport
   H2O [cytosol] + ATP [cytosol] + Sulfochenodeoxycholate [cytosol] → H+ [cytosol] + ADP [cytosol] + Orthophosphate [cytosol] + Sulfochenodeoxycholate [extracellular space]
   Genes: ABCC3 or ABCC3 or ABCC3 or ABCC4 or ABCC2 or ABCG2
   Evidence: PMID 19498215

120. Glycoside-Pentoside-Hexuronide (Gph):Cation Symporter Tcdb:2.A.28.1.1
   2 Sodium [extracellular space] + Sulfochenodeoxycholate [extracellular space] → 2 Sodium [cytosol] + Sulfochenodeoxycholate [cytosol]
   Genes: SLC10A1
   Evidence: PMID 11076396, 11819755, 17404808, 6384004

121. Chenodeoxycholic acid 3-sulfate transport via bicarbonate countertransport
   Bicarbonate [cytosol] + Sulfochenodeoxycholate [extracellular space] ⇌ Bicarbonate [extracellular space] + Sulfochenodeoxycholate [cytosol]
   Genes: SLCO1B3 or SLCO1B1
   Evidence: PMID 19131563
   Note: Sulfated bile acids are taken up by OATP family transporters into hepatocytes.

122. Bilirubin Monoglucuronide Transport via Bicarbonate Antiport
   Bicarbonate [cytosol] + Mono(Glucosyluronic Acid)Bilirubin [extracellular space] ⇌ Bicarbonate [extracellular space] + Mono(Glucosyluronic Acid)Bilirubin [cytosol]
   Genes: SLCO1B1 or SLCO1B3
   Evidence: PMID 10358072, 12507753, 9334206

123. Bilirubin Monoglucuronide Transport Mdr
   H2O [cytosol] + ATP [cytosol] + Mono(Glucosyluronic Acid)Bilirubin [cytosol] → H+ [cytosol] + ADP [cytosol] + Orthophosphate [cytosol] + Mono(Glucosyluronic Acid)Bilirubin [extracellular space]
   Genes: ABCC1

124. Resistance-Nodulation-Cell Division (Rnd) Tcdb:2.A.60.1.5
   Bicarbonate [cytosol] + Mono(Glucosyluronic Acid)Bilirubin [extracellular space] + Reduced Glutathione [cytosol] ⇌ Bicarbonate [extracellular space] + Mono(Glucosyluronic Acid)Bilirubin [cytosol] + Reduced Glutathione [extracellular space]
   Genes: SLCO1B1
   Evidence: PMID 11076394, 11076396, 14579113

125. Organic Anion Transporter 5 Utilized Transport
   Mono(Glucosyluronic Acid)Bilirubin [extracellular space] ⇌ Mono(Glucosyluronic Acid)Bilirubin [cytosol]
   Genes: SLC22A10
   Evidence: PMID 11023036, 12739169, 12856180, 12883891, 1554704, 18021224, 4553030, 793184, 8725559, 8781017

126. Resistance-Nodulation-Cell Division (Rnd) Tcdb:2.A.60.1.14
   Bicarbonate [cytosol] + Reduced Glutathione [cytosol] + Glycocholate [extracellular space] ⇌ Bicarbonate [extracellular space] + Reduced Glutathione [extracellular space] + Glycocholate [cytosol]
   Genes: SLCO1A2
   Evidence: PMID 11076394, 11076396, 14579113

127. Glycocholate Transport via Bicarbonate Antiport
   Bicarbonate [cytosol] + Glycocholate [extracellular space] ⇌ Bicarbonate [extracellular space] + Glycocholate [cytosol]
   Genes: SLCO1A2 or SLCO1B3 or SLCO1B1
   Evidence: PMID 12507753, 9007731, 9334206

128. Bile Acid Intracellular Transport
   Glycocholate [extracellular space] ⇌ Glycocholate [cytosol]
   Note: unknown mechanism, however bile acids need to be secreted out of the cell NJ

129. ABC Bile Acid Transporter
   H2O [cytosol] + ATP [cytosol] + Glycocholate [cytosol] → H+ [cytosol] + ADP [cytosol] + Orthophosphate [cytosol] + Glycocholate [extracellular space]
   Genes: ABCC3 or ABCB11 or ABCC3 or ABCC3 or ABCC11
   Evidence: PMID 9738950, 9806540, 9813153
   Note: for bile acid secretion into bile NJ

130. Glycocholate Transport via Sodium Symport
   2 Sodium [extracellular space] + Glycocholate [extracellular space] → 2 Sodium [cytosol] + Glycocholate [cytosol]
   Genes: SLC10A1 or SLC10A2
   Evidence: PMID 12851823, 7592981, 8132774, 9109432
   Note: electrogenic uptake NJ

131. Glycoside-Pentoside-Hexuronide (Gph):Cation Symporter Tcdb:2.A.28.1.1
   Sodium [extracellular space] + Glycocholate [extracellular space] → Sodium [cytosol] + Glycocholate [cytosol]
   Genes: SLC10A1
   Evidence: PMID 15297262

132. Resistance-Nodulation-Cell Division (Rnd) Tcdb:2.A.60.1.14
   Bicarbonate [cytosol] + Glycocholate [extracellular space] + 1-(S-Glutathionyl)-2,4-Dinitrobenzene [cytosol] → Bicarbonate [extracellular space] + Glycocholate [cytosol] + 1-(S-Glutathionyl)-2,4-Dinitrobenzene [extracellular space]
   Genes: SLCO1A2
   Evidence: PMID 11076394, 11076396, 14579113

133. Resistance-Nodulation-Cell Division (Rnd) Tcdb:2.A.60.1.14
   Bicarbonate [extracellular space] + Histamine [cytosol] + 1-(S-Glutathionyl)-2,4-Dinitrobenzene [extracellular space] → Bicarbonate [cytosol] + Histamine [extracellular space] + 1-(S-Glutathionyl)-2,4-Dinitrobenzene [cytosol]
   Genes: SLCO1A2
   Evidence: PMID 14579113

134. ATP-Binding Cassette (ABC) Tcdb:3.A.1.208.15, EC 2.3.1.86
   H2O [cytosol] + ATP [cytosol] + 1-(S-Glutathionyl)-2,4-Dinitrobenzene [cytosol] → H+ [cytosol] + ADP [cytosol] + Orthophosphate [cytosol] + 1-(S-Glutathionyl)-2,4-Dinitrobenzene [extracellular space]
   Genes: ABCC5
   Evidence: PMID 16858612

135. Resistance-Nodulation-Cell Division (Rnd) Tcdb:2.A.60.1.14
   Bicarbonate [extracellular space] + Norepinephrine [cytosol] + 1-(S-Glutathionyl)-2,4-Dinitrobenzene [extracellular space] → Bicarbonate [cytosol] + Norepinephrine [extracellular space] + 1-(S-Glutathionyl)-2,4-Dinitrobenzene [cytosol]
   Genes: SLCO1A2
   Evidence: PMID 14579113

136. Resistance-Nodulation-Cell Division (Rnd) Tcdb:2.A.60.1.14
   Bicarbonate [cytosol] + Cholate [extracellular space] + 1-(S-Glutathionyl)-2,4-Dinitrobenzene [cytosol] → Bicarbonate [extracellular space] + Cholate [cytosol] + 1-(S-Glutathionyl)-2,4-Dinitrobenzene [extracellular space]
   Genes: SLCO1A2
   Evidence: PMID 11076394, 11076396, 14579113

137. Resistance-Nodulation-Cell Division (Rnd) Tcdb:2.A.60.1.14
   Bicarbonate [extracellular space] + Serotonin [cytosol] + 1-(S-Glutathionyl)-2,4-Dinitrobenzene [extracellular space] → Bicarbonate [cytosol] + Serotonin [extracellular space] + 1-(S-Glutathionyl)-2,4-Dinitrobenzene [cytosol]
   Genes: SLCO1A2
   Evidence: PMID 14579113

138. Resistance-Nodulation-Cell Division (Rnd) Tcdb:2.A.60.1.14
   Bicarbonate [cytosol] + Chenodeoxycholate [extracellular space] + 1-(S-Glutathionyl)-2,4-Dinitrobenzene [cytosol] → Bicarbonate [extracellular space] + Chenodeoxycholate [cytosol] + 1-(S-Glutathionyl)-2,4-Dinitrobenzene [extracellular space]
   Genes: SLCO1A2
   Evidence: PMID 11076394, 11076396, 14579113

139. Resistance-Nodulation-Cell Division (Rnd) Tcdb:2.A.60.1.14
   Bicarbonate [extracellular space] + Acetylcholine [cytosol] + 1-(S-Glutathionyl)-2,4-Dinitrobenzene [extracellular space] → Bicarbonate [cytosol] + Acetylcholine [extracellular space] + 1-(S-Glutathionyl)-2,4-Dinitrobenzene [cytosol]
   Genes: SLCO1A2
   Evidence: PMID 14579113

140. Resistance-Nodulation-Cell Division (Rnd) Tcdb:2.A.60.1.14
   Bicarbonate [cytosol] + Taurocholic acid [extracellular space] + 1-(S-Glutathionyl)-2,4-Dinitrobenzene [cytosol] → Bicarbonate [extracellular space] + Taurocholic acid [cytosol] + 1-(S-Glutathionyl)-2,4-Dinitrobenzene [extracellular space]
   Genes: SLCO1A2
   Evidence: PMID 11076394, 11076396, 14579113

141. Resistance-Nodulation-Cell Division (Rnd) Tcdb:2.A.60.1.14
   Bicarbonate [extracellular space] + Dopamine [cytosol] + 1-(S-Glutathionyl)-2,4-Dinitrobenzene [extracellular space] → Bicarbonate [cytosol] + Dopamine [extracellular space] + 1-(S-Glutathionyl)-2,4-Dinitrobenzene [cytosol]
   Genes: SLCO1A2
   Evidence: PMID 14579113

142. Resistance-Nodulation-Cell Division (Rnd) Tcdb:2.A.60.1.14
   Bicarbonate [cytosol] + Taurochenodeoxycholate [extracellular space] + 1-(S-Glutathionyl)-2,4-Dinitrobenzene [cytosol] → Bicarbonate [extracellular space] + Taurochenodeoxycholate [cytosol] + 1-(S-Glutathionyl)-2,4-Dinitrobenzene [extracellular space]
   Genes: SLCO1A2
   Evidence: PMID 11076394, 11076396, 14579113

143. Bilirubin Transport via Bicarbonate Antiport
   Bicarbonate [cytosol] + Bilirubin [extracellular space] ⇌ Bicarbonate [extracellular space] + Bilirubin [cytosol]
   Genes: SLCO1B1
   Evidence: PMID 10358072, 12507753, 9334206